119857.297 (emmamglass/Bacterial_Pathogens_GENRE_Database): Fructose and mannose metabolism
Organism: Francisella tularensis subsp. holarctica
9 reactions and 10 genes.
The model file names no subsystems; reactions are grouped by the subsystem or pathway that their identifiers have in BiGG, VMH, KEGG or MetaCyc, so a group may be only a fragment of its pathway.
Gene identifiers with a prefix, such as ful:C4N20_04100, appear to be sequence matches in KEGG and can belong to other species.

- GTP + D-Mannose1-phosphate -> PPi + GDP-mannose in the cytosol. Mannose-1-Phosphate Guanylyltransferase (EC 2.7.7.13), encoded by ful:C4N20_04100 or fth:FTH_0609.
- GDP-mannose -> GDP-4-dehydro-D-rhamnose + H2O in the cytosol. GDP-D-mannose 4,6-dehydratase (EC 4.2.1.47), encoded by hty:BN2458_PEG0800.
- L-Fuculose1-phosphate <-> Glycerone-phosphate + L-Lactaldehyde in the cytosol. L-Fuculose-1-Phosphate Lactaldehyde-Lyase (EC 4.1.2.17), encoded by achr:C2U31_26965.
- D-fructose-1-phosphate <-> D-Glyceraldehyde + Glycerone-phosphate in the cytosol. D-Fructose 1-phosphate D-glyceraldehyde-3-phosphate-lyase (EC 4.1.2.13), encoded by ftl:FTL_1149.
- D-Mannose1-phosphate <-> D-mannose-6-phosphate in the cytosol. D-Mannose 6-phosphate 1,6-phosphomutase (EC 5.4.2.8), encoded by ftl:FTL_0609.
- D-mannose-6-phosphate <-> 6-O-phosphonato-beta-D-fructofuranose in the cytosol. D-mannose-6-phosphate aldose-ketose-isomerase (EC 5.3.1.8), encoded by fth:FTH_0376.
- ATP + D-Fructose <-> ADP + H+ + 6-O-phosphonato-beta-D-fructofuranose in the cytosol. ATP:D-fructose 6-phosphotransferase (EC 2.7.1.1, 2.7.1.4), encoded by ftl:FTL_1492.
- Levan + H2O <-> D-Fructose in the cytosol. beta-D-Fructan fructohydrolase (EC 3.2.1.80), encoded by marf:CJ739_2575.
- Protein N-pros-phosphohistidine + D-Fructose <-> Protein histidine + D-fructose-1-phosphate in the cytosol. Protein-N(pai)-phosphohistidine:sugar N(pai)-phosphotransferase (EC 2.7.1.69), encoded by aui:APT62_07080.

Genes: ful:C4N20_04100, fth:FTH_0609, achr:C2U31_26965, fth:FTH_0376, ftl:FTL_1149, ftl:FTL_0609, marf:CJ739_2575, aui:APT62_07080, ftl:FTL_1492, hty:BN2458_PEG0800